One subsystem of DL (cumbof/muODE), a genome-scale metabolic model of an organism or community that the file does not name: 40 reactions and 8 genes.

1. Butyryl-[acyl-carrier protein]:malonyl-CoA C-acyltransferase(decarboxylating, oxoacyl- and enoyl-reducing), EC 1.3.1.9
   H+ + NADH + But-2-enoyl-[acyl-carrier protein] => NAD + Butyryl-ACP  (cytosol)
   Genes: CP102280_1_1060 or CP102280_1_2315

2. butyryl-[acyl-carrier protein]:malonyl-[acyl-carrier-protein] C-acyltransferase (decarboxylating), EC 2.3.1.179, 2.3.1.41
   H+ + Butyryl-ACP + Malonyl-acyl-carrierprotein- => CO2 + 3-Oxohexanoyl-[acp] + ACP  (cytosol)
   Genes: CP102280_1_1060 or CP102280_1_2312 or CP102280_1_2313 or CP102280_1_2317

3. (3R)-3-Hydroxyhexanoyl-[acyl-carrier-protein]:NADP+ oxidoreductase, EC 1.1.1.100
   NADP + D-3-Hydroxyhexanoyl-[acp] <=> H+ + NADPH + 3-Oxohexanoyl-[acp]  (cytosol)
   Genes: CP102280_1_1060 or CP102280_1_2313

4. acetyl-CoA:[acyl-carrier-protein] S-acetyltransferase, EC 2.3.1.180
   Acetyl-CoA + ACP <=> CoA + Acetyl-ACP  (cytosol)
   Genes: CP102280_1_1060 or CP102280_1_2313 or CP102280_1_2317

5. Acyl-[acyl-carrier-protein]:malonyl-[acyl-carrier-protein] C-acyltransferase (decarboxylating), EC 2.3.1.179, 2.3.1.41
   H+ + Malonyl-acyl-carrierprotein- + Acetyl-ACP => CO2 + Acetoacetyl-ACP + ACP  (cytosol)
   Genes: CP102280_1_1060 or CP102280_1_2312 or CP102280_1_2313 or CP102280_1_2317

6. (3R)-3-Hydroxybutanoyl-[acyl-carrier protein]:NADP+ oxidoreductase, EC 1.1.1.100
   NADP + (R)-3-Hydroxybutanoyl-[acyl-carrier protein] <=> H+ + NADPH + Acetoacetyl-ACP  (cytosol)
   Genes: CP102280_1_1060 or CP102280_1_2313

7. Malonyl-CoA:[acyl-carrier-protein] S-malonyltransferase, EC 2.3.1.39
   Malonyl-CoA + ACP => CoA + Malonyl-acyl-carrierprotein-  (cytosol)
   Genes: CP102280_1_1060 or CP102280_1_2313 or CP102280_1_2314

8. Octanoyl-[acyl-carrier protein]:malonyl-[acyl-carrier-protein] C-acyltransferase (decarboxylating), EC 2.3.1.179, 2.3.1.41
   H+ + Octanoyl-ACP + Malonyl-acyl-carrierprotein- => CO2 + 3-oxodecanoyl-acp + ACP  (cytosol)
   Genes: CP102280_1_1060 or CP102280_1_2312 or CP102280_1_2313 or CP102280_1_2317

9. (3R)-3-Hydroxydecanoyl-[acyl-carrier-protein]:NADP+ oxidoreductase, EC 1.1.1.100
   H+ + NADPH + 3-oxodecanoyl-acp => NADP + (R)-3-Hydroxydecanoyl-[acyl-carrier protein]  (cytosol)
   Genes: CP102280_1_1060 or CP102280_1_2313

10. (3R)-3-Hydroxybutanoyl-[acyl-carrier-protein] hydro-lyase, EC 2.3.1.85, 2.3.1.86
   (R)-3-Hydroxydecanoyl-[acyl-carrier protein] <=> H2O + (2E)-Decenoyl-[acp]  (cytosol)
   Genes: CP102280_1_1060 or CP102280_1_2313

11. Decanoyl-[acyl-carrier protein]:malonyl-CoA C-acyltransferase(decarboxylating, oxoacyl- and enoyl-reducing), EC 1.3.1.9
   H+ + NADH + (2E)-Decenoyl-[acp] => NAD + Decanoyl-ACP  (cytosol)
   Genes: CP102280_1_1060 or CP102280_1_2315

12. Decanoyl-[acyl-carrier protein]:malonyl-[acyl-carrier-protein] C-acyltransferase (decarboxylating), EC 2.3.1.179, 2.3.1.41
   H+ + Decanoyl-ACP + Malonyl-acyl-carrierprotein- => CO2 + 3-oxododecanoyl-acp + ACP  (cytosol)
   Genes: CP102280_1_1060 or CP102280_1_2312 or CP102280_1_2313 or CP102280_1_2317

13. (3R)-3-Hydroxydodecanoyl-[acyl-carrier-protein]:NADP+ oxidoreductase, EC 1.1.1.100
   NADP + D-3-Hydroxydodecanoyl-[acp] <=> H+ + NADPH + 3-oxododecanoyl-acp  (cytosol)
   Genes: CP102280_1_1060 or CP102280_1_2313

14. fatty-acyl-ACP hydrolase, EC 3.1.2.14
   H2O + Decanoyl-ACP => H+ + ACP + Decanoate  (cytosol)

15. Decanoyl-[acyl-carrier protein]:malonyl-CoA C-acyltransferase(decarboxylating, oxoacyl- and enoyl-reducing and thioester-hydrolysing), EC 2.3.1.85, 2.3.1.86
   H+ + NADPH + (2E)-Decenoyl-[acp] => NADP + Decanoyl-ACP  (cytosol)
   Genes: CP102280_1_1060 or CP102280_1_2315

16. Tetradecanoyl-[acyl-carrier protein]:malonyl-[acyl-carrier-protein] C-acyltransferase (decarboxylating), EC 2.3.1.179, 2.3.1.41
   H+ + Myristoyl-ACP + Malonyl-acyl-carrierprotein- => CO2 + 3-oxohexadecanoyl-acp + ACP  (cytosol)
   Genes: CP102280_1_1060 or CP102280_1_2312 or CP102280_1_2313 or CP102280_1_2317

17. (3R)-3-Hydroxypalmitoyl-[acyl-carrier-protein]:NADP+ oxidoreductase, EC 1.1.1.100
   NADP + R-3-hydroxypalmitoyl-acyl-carrierprotein- <=> H+ + NADPH + 3-oxohexadecanoyl-acp  (cytosol)
   Genes: CP102280_1_1060 or CP102280_1_2313

18. dodecanoyl-[acyl-carrier-protein]:malonyl-[acyl-carrier-protein] C-acyltransferase (decarboxylating), EC 2.3.1.179, 2.3.1.41
   H+ + Dodecanoyl-ACP + Malonyl-acyl-carrierprotein- => CO2 + 3-oxotetradecanoyl-acp + ACP  (cytosol)
   Genes: CP102280_1_1060 or CP102280_1_2312 or CP102280_1_2313 or CP102280_1_2317

19. (3R)-3-Hydroxytetradecanoyl-[acyl-carrier-protein]:NADP+ oxidoreductase, EC 1.1.1.100
   NADP + HMA <=> H+ + NADPH + 3-oxotetradecanoyl-acp  (cytosol)
   Genes: CP102280_1_1060 or CP102280_1_2313

20. hexanoyl-[acyl-carrier protein]:malonyl-[acyl-carrier-protein] C-acyltransferase (decarboxylating), EC 2.3.1.179, 2.3.1.41
   H+ + Hexanoyl-ACP + Malonyl-acyl-carrierprotein- => CO2 + 3-oxooctanoyl-acp + ACP  (cytosol)
   Genes: CP102280_1_1060 or CP102280_1_2312 or CP102280_1_2313 or CP102280_1_2317

21. (3R)-3-Hydroxyoctanoyl-[acyl-carrier-protein]:NADP+ oxidoreductase, EC 1.1.1.100
   NADP + (R)-3-Hydroxyoctanoyl-[acyl-carrier protein] <=> H+ + NADPH + 3-oxooctanoyl-acp  (cytosol)
   Genes: CP102280_1_1060 or CP102280_1_2313

22. Dodecanoyl-[acyl-carrier protein]:malonyl-CoA C-acyltransferase(decarboxylating, oxoacyl- and enoyl-reducing), EC 1.3.1.9
   H+ + NADH + (2E)-Dodecenoyl-[acp] => NAD + Dodecanoyl-ACP  (cytosol)
   Genes: CP102280_1_1060 or CP102280_1_2315

23. Dodecanoyl-[acyl-carrier-protein] hydrolase, EC 3.1.2.21
   H2O + Dodecanoyl-ACP => H+ + ACP + ddca  (cytosol)
   Genes: CP102280_1_534 or CP102280_1_540

24. (3R)-3-Hydroxybutanoyl-[acyl-carrier-protein] hydro-lyase, EC 2.3.1.85, 2.3.1.86
   D-3-Hydroxyhexanoyl-[acp] <=> H2O + (2E)-Hexenoyl-[acp]  (cytosol)
   Genes: CP102280_1_1060 or CP102280_1_2313

25. Hexanoyl-[acyl-carrier protein]:malonyl-CoA C-acyltransferase(decarboxylating, oxoacyl- and enoyl-reducing), EC 1.3.1.9
   H+ + NADH + (2E)-Hexenoyl-[acp] => NAD + Hexanoyl-ACP  (cytosol)
   Genes: CP102280_1_1060 or CP102280_1_2315

26. Hexanoyl-[acyl-carrier protein]:oxoacyl- and enoyl-reducing and thioester-hydrolysing), EC 2.3.1.85, 2.3.1.86
   H+ + NADPH + (2E)-Hexenoyl-[acp] => NADP + Hexanoyl-ACP  (cytosol)
   Genes: CP102280_1_1060 or CP102280_1_2315

27. (3R)-3-Hydroxypalmitoyl-[acyl-carrier-protein] hydro-lyase, EC 2.3.1.85, 2.3.1.86
   R-3-hydroxypalmitoyl-acyl-carrierprotein- <=> H2O + (2E)-Hexadecenoyl-[acp]  (cytosol)
   Genes: CP102280_1_1060 or CP102280_1_2313

28. Hexadecanoyl-[acyl-carrier protein]:malonyl-CoA C-acyltransferase(decarboxylating, oxoacyl- and enoyl-reducing), EC 1.3.1.9
   H+ + NADH + (2E)-Hexadecenoyl-[acp] => NAD + hexadecanoyl-acp  (cytosol)
   Genes: CP102280_1_1060 or CP102280_1_2315

29. Hexadecanoyl-[acyl-carrier protein:malonyl-CoA C-acyltransferase(decarboxylating, oxoacyl- and enoyl-reducing and thioester-hydrolysing), EC 2.3.1.85, 2.3.1.86
   H+ + NADPH + (2E)-Hexadecenoyl-[acp] => NADP + hexadecanoyl-acp  (cytosol)
   Genes: CP102280_1_1060 or CP102280_1_2315

30. (3R)-3-Hydroxybutanoyl-[acyl-carrier-protein] hydro-lyase, EC 2.3.1.85, 2.3.1.86
   (R)-3-Hydroxyoctanoyl-[acyl-carrier protein] => H2O + (2E)-Octenoyl-[acp]  (cytosol)
   Genes: CP102280_1_1060 or CP102280_1_2313

31. Octanoyl-[acyl-carrier protein]:malonyl-CoA C-acyltransferase(decarboxylating, oxoacyl- and enoyl-reducing), EC 1.3.1.9
   H+ + NADH + (2E)-Octenoyl-[acp] => NAD + Octanoyl-ACP  (cytosol)
   Genes: CP102280_1_1060 or CP102280_1_2315

32. fatty-acyl-ACP hydrolase, EC 3.1.2.14
   H2O + Octanoyl-ACP => H+ + ACP + octanoate  (cytosol)

33. Octanoyl-[acyl-carrier protein]:malonyl-CoA C-acyltransferase(decarboxylating, oxoacyl- and enoyl-reducing and thioester-hydrolysing), EC 2.3.1.85, 2.3.1.86
   H+ + NADPH + (2E)-Octenoyl-[acp] => NADP + Octanoyl-ACP  (cytosol)
   Genes: CP102280_1_1060 or CP102280_1_2315

34. (3R)-3-Hydroxypalmitoyl-[acyl-carrier-protein] hydro-lyase, EC 2.3.1.85, 2.3.1.86
   HMA <=> H2O + (2E)-Tetradecenoyl-[acp]  (cytosol)
   Genes: CP102280_1_1060 or CP102280_1_2313

35. Tetradecanoyl-[acyl-carrier protein]:malonyl-CoA C-acyltransferase(decarboxylating, oxoacyl- and enoyl-reducing), EC 1.3.1.9
   H+ + NADH + (2E)-Tetradecenoyl-[acp] => NAD + Myristoyl-ACP  (cytosol)
   Genes: CP102280_1_1060 or CP102280_1_2315

36. fatty-acyl-ACP hydrolase, EC 3.1.2.14
   H2O + Myristoyl-ACP => H+ + ACP + Myristic acid  (cytosol)

37. Tetradecanoyl-[acyl-carrier protein]:malonyl-CoA C-acyltransferase(decarboxylating, oxoacyl- and enoyl-reducing and thioester-hydrolysing), EC 2.3.1.85, 2.3.1.86
   H+ + NADPH + (2E)-Tetradecenoyl-[acp] => NADP + Myristoyl-ACP  (cytosol)
   Genes: CP102280_1_1060 or CP102280_1_2315

38. Dodecanoyl-[acyl-carrier protein]: malonyl-CoA C-acyltransferase(decarboxylating, oxoacyl- and enoyl-reducing and thioester-hydrolysing), EC 2.3.1.85, 2.3.1.86
   H+ + NADPH + (2E)-Dodecenoyl-[acp] => NADP + Dodecanoyl-ACP  (cytosol)
   Genes: CP102280_1_1060 or CP102280_1_2315

39. fatty-acyl-ACP hydrolase, EC 3.1.2.14
   H2O + Octadecanoyl-ACP => H+ + ACP + ocdca  (cytosol)

40. RXN-9548, EC 3.1.2.14
   H2O + Stearoyl-[acyl-carrier protein] => H+ + ACP + ocdca  (cytosol)

Genes: CP102280_1_1060, CP102280_1_2315, CP102280_1_2313, CP102280_1_2312, CP102280_1_2317, CP102280_1_2314, CP102280_1_534, CP102280_1_540

Subsystem: palmitate biosynthesis I (type I fatty acid synthase)